Cardiolipin Biosynthesis CL(22:5(7Z,10Z,13Z,16Z,19Z)/20:3(11Z,14Z,17Z)/22:5(7Z,10Z,13Z,16Z,19Z)/18:0) (SMP0334929)

Organism: Mus musculus
Category: Metabolite Pathway / Metabolic

Summary
Cardiolipin (CL) is an important component of the inner mitochondrial membrane where it constitutes about 20% of the total lipid composition. It is essential for the optimal function of numerous enzymes that are involved in mitochondrial energy metabolism (Wikipedia). Cardiolipin biosynthesis occurs mainly in the mitochondria, but there also exists an alternative synthesis route for CDP-diacylglycerol that takes place in the endoplasmic reticulum. This second route may supplement this pathway. All membrane-localized enzymes are coloured dark green in the image. First, dihydroxyacetone phosphate (or glycerone phosphate) from glycolysis is used by the cytosolic enzyme glycerol-3-phosphate dehydrogenase [NAD(+)] to synthesize sn-glycerol 3-phosphate. Second, the mitochondrial outer membrane enzyme glycerol-3-phosphate acyltransferase esterifies an acyl-group to the sn-1 position of sn-glycerol 3-phosphate to form 1-acyl-sn-glycerol 3-phosphate (lysophosphatidic acid or LPA). Third, the enzyme 1-acyl-sn-glycerol-3-phosphate acyltransferase converts LPA into phosphatidic acid (PA or 1,2-diacyl-sn-glycerol 3-phosphate) by esterifying an acyl-group to the sn-2 position of the glycerol backbone. PA is then transferred to the inner mitochondrial membrane to continue cardiolipin synthesis. Fourth, magnesium-dependent phosphatidate cytidylyltransferase catalyzes the conversion of PA into CDP-diacylglycerol. Fifth, CDP-diacylglycerol--glycerol-3-phosphate 3-phosphatidyltransferase synthesizes phosphatidylglycerophosphate (PGP). Sixth, phosphatidylglycerophosphatase and protein-tyrosine phosphatase dephosphorylates PGP to form phosphatidylglycerol (PG). Last, cardiolipin synthase catalyzes the synthesis of cardiolipin by transferring a phosphatidyl group from a second CDP-diacylglycerol to PG. It requires a divalent metal cation cofactor.

Reactions among these elements
1. Dihydroxyacetone phosphate + NADH => Glycerol 3-phosphate + NAD; catalysed by Glycerol-3-phosphate dehydrogenase [NAD(+)], cytoplasmic (Gpd1)
2. Clupanodonoyl-CoA + Glycerol 3-phosphate => Coenzyme A + LysoPA(22:5(7Z,10Z,13Z,16Z,19Z)/0:0); catalysed by Glycerol-3-phosphate acyltransferase (Gpam)

Proteins
Glycerol-3-phosphate dehydrogenase [NAD(+)], cytoplasmic (Gpd1, P13707); Glycerol-3-phosphate dehydrogenase [NAD(+)], cytoplasmic (Gpd1, Q5DTS5); 1-Acyl-sn-glycerol-3-phosphate acyltransferase epsilon (Agpat5, Q9D1E8); 1-acyl-sn-glycerol-3-phosphate acyltransferase epsilon (Agpat5, Q8CGN6); Phosphatidate cytidylyltransferase 2 (Cds2, Q99L43); Phosphatidate cytidylyltransferase 2 (Cds2, Q6NSU1); CDP-diacylglycerol--glycerol-3-phosphate 3-phosphatidyltransferase, mitochondrial (Pgs1, Q8BHF7); CDP-diacylglycerol--glycerol-3-phosphate 3-phosphatidyltransferase, mitochondrial (Pgs1, Q8R4R7); Phosphatidylglycerophosphatase and protein-tyrosine phosphatase 1 (Ptpmt1, Q66GT5); Phosphatidylglycerophosphatase and protein-tyrosine phosphatase 1 (Ptpmt1, Q9D622); Glycerol-3-phosphate acyltransferase; Cardiolipin synthase

Genes in the diagram
Gpam, Crls1

Metabolites
CDP-DG(22:5(7Z,10Z,13Z,16Z,19Z)/18:0); Clupanodonoyl-CoA; Coenzyme A; Cytidine monophosphate; Cytidine triphosphate; Dihydroxyacetone phosphate; Eicosatrienoyl-CoA; Glycerol 3-phosphate; Hydrogen Ion; LysoPA(22:5(7Z,10Z,13Z,16Z,19Z)/0:0); NAD; NADH; PG(16:0/16:0); Phosphate; Pyrophosphate; Water

References
PMID 3027100, PMID 3755721, PMID 3015943, PMID 1721057, PMID 16682971, PMID 16141072